# Arginine biosynthesis - Francisella tularensis subsp. holarctica OSU18
KEGG pathway fth00220
Organism: Francisella tularensis subsp. holarctica OSU18 (Prokaryotes > Bacteria > other Gammaproteobacteria > Francisella)
Genes are placed on KEGG's reference pathway by orthology. The organism may not use every step.
Class: Metabolism > Amino acid metabolism

Reactions:
  Ammonia => L-Glutamine. ATP + L-Glutamate + Ammonia <=> ADP + Orthophosphate + L-Glutamine (R00253, EC 6.3.1.2). Catalysed by glutamine synthetase: glnA (FTH_1821).
  L-Glutamine => Carbamoyl phosphate. 2 ATP + L-Glutamine + HCO3- + H2O <=> 2 ADP + Orthophosphate + L-Glutamate + Carbamoyl phosphate (R00575, EC 6.3.5.5). Catalysed by carbamoyl-phosphate synthase large subunit: carB (FTH_0028); carbamoyl-phosphate synthase small subunit: carA (FTH_0029).
  L-Glutamate <=> Ammonia. L-Glutamate + NADP+ + H2O <=> 2-Oxoglutarate + Ammonia + NADPH + H+ (R00248, EC 1.4.1.4). Catalysed by glutamate dehydrogenase (NADP+): FTH_0268.
  L-Glutamine => Ammonia. L-Glutamine + H2O <=> L-Glutamate + Ammonia (R00256, EC 3.5.1.2, 6.3.5.5). Catalysed by glutaminase: glsA (FTH_1822); carbamoyl-phosphate synthase large subunit: carB; carbamoyl-phosphate synthase small subunit: carA.
  2-Oxoglutarate => L-Glutamate. L-Aspartate + 2-Oxoglutarate <=> Oxaloacetate + L-Glutamate (R00355, EC 2.6.1.1). Catalysed by aspartate aminotransferase: aat (FTH_0783), FTH_0378.
